Pathway: C5-Branched dibasic acid metabolism - Listeria monocytogenes R479a (serotype 1/2a)
KEGG pathway lmr00660
Organism: Listeria monocytogenes R479a (serotype 1/2a) (Prokaryotes > Bacteria > Bacilli > Listeria)
Genes are placed on KEGG's reference pathway by orthology. The organism may not use every step.
Class: Metabolism > Carbohydrate metabolism

## Isoleucine biosynthesis, pyruvate => 2-oxobutanoate (module M00535, partly present)
1. Pyruvate => (R)-2-Methylmalate. Reaction R07399. No gene is listed for this step.
2. (R)-2-Methylmalate <=> 2-Methylmaleate. (R)-2-Methylmalate <=> 2-Methylmaleate + H2O (R03896, EC 4.2.1.35). Catalysed by 3-isopropylmalate/(R)-2-methylmalate dehydratase large subunit: leuC (LMR479A_2099); 3-isopropylmalate/(R)-2-methylmalate dehydratase small subunit: leuD (LMR479A_2100).
3. 2-Methylmaleate <=> D-erythro-3-Methylmalate. 2-Methylmaleate + H2O <=> D-erythro-3-Methylmalate (R03898, EC 4.2.1.35). Catalysed by 3-isopropylmalate/(R)-2-methylmalate dehydratase large subunit: leuC; 3-isopropylmalate/(R)-2-methylmalate dehydratase small subunit: leuD.
4. D-erythro-3-Methylmalate <=> 2-Oxobutanoate. 2-Oxobutanoate + CO2 + NADH + H+ <=> D-erythro-3-Methylmalate + NAD+ (R00994, EC 1.1.1.85). Catalysed by 3-isopropylmalate dehydrogenase: leuB (LMR479A_2098).

## Further reactions
Pyruvate => (S)-2-Acetolactate. (S)-2-Acetolactate + CO2 <=> 2 Pyruvate (R00226, EC 2.2.1.6). Catalysed by acetolactate synthase I/II/III large subunit: ilvB (LMR479A_2094), alsS (LMR479A_2116); acetolactate synthase I/III small subunit: ilvH (LMR479A_2095).
(S)-2-Acetolactate => (R)-Acetoin. (S)-2-Acetolactate <=> (R)-Acetoin + CO2 (R02948, EC 4.1.1.5). Catalysed by acetolactate decarboxylase: alsD (LMR479A_2102).
